Core_model_1_0_0_alpha (Subasree514/Flux_Simulations): L-tyrosine biosynthesis I
Organism: an organism or community that the file does not name
3 reactions.

reaction | equation | compartment | EC | gene rule | PMID
CHORISMATEMUT_RXN_p: CHORISMATEMUT-RXN:Chorismate mutase | Chorismate → Prephenate | plastid | 5.4.99.5 | - | -
PREPHENATEDEHYDROG_RXN_p: PREPHENATEDEHYDROG-RXN:Prephenate dehydrogenase | Prephenate + NAD → NADH + CARBON-DIOXIDE + P-HYDROXY-PHENYLPYRUVATE | plastid | 1.3.1.12 | - | -
TYROSINE_AMINOTRANSFERASE_RXN_p: TYROSINE-AMINOTRANSFERASE-RXN:Aromatic amino acid transferase | P-HYDROXY-PHENYLPYRUVATE + L-Glutamate ⇌ 2-KETOGLUTARATE + L-Tyrosine | plastid | 2.6.1.57 | - | -